Lactobacillus kefiri DSM 20587 = JCM 5818 (Tjmoutinho/Lactobacillus): Streptomycin biosynthesis
Organism: Lentilactobacillus kefiri DSM 20587 = JCM 5818
3 reactions and 4 genes.
The model file names no subsystems; reactions are grouped by the subsystem or pathway that their identifiers have in BiGG, VMH, KEGG or MetaCyc, so a group may be only a fragment of its pathway.

1. dTDPglucose 4,6-hydro-lyase, EC 4.2.1.46
   dTDPglucose => H2O + dTDP-4-oxo-6-deoxy-D-glucose  (cytosol)
   Genes: 1423764_._5_._peg_._627

2. 1D-myo-Inositol 3-phosphate phosphohydrolase, EC 3.1.3.25
   H2O + Inositol 3-phosphate => Phosphate + L-Inositol  (cytosol)
   Genes: 1423764_._5_._peg_._1417

3. ATP:streptomycin 6-phosphotransferase, EC 2.7.1.72
   ATP + Streptomycin <=> ADP + Streptomycin 6-phosphate  (cytosol)
   Genes: 1423764_._5_._peg_._500 or 1423764_._5_._peg_._545